Model Exported from COBRA Toolbox (emilpaulitz/PCM): MetaCyc:photorespiration I
Organism: an organism or community that the file does not name
6 reactions and 7 genes.

reaction | equation | compartment | EC | gene rule | PMID
GCEAK_h: GCEA kinase | Adenosine 5-triphosphate + Glycerate -> Adenosine 5-diphosphate + H+, proton + 3-Phosphoglycerate | chloroplast | 2.7.1.31 | ATAre_6_1G71810 | -
RBO_h_EXP_1: RuBisCO | O2, oxygen + Ribulose 1,5-bisphosphate + 3 rubisco carboxylation/oxygenation constraint -> 2 H+, proton + 3-Phosphoglycerate + 2-Phosphoglycolate | chloroplast | 4.1.1.39 | AtCg00490 and ATAre_6_1G59230 | -
R01334: 2-phosphoglycolate phosphohydrolase | H2O, water + 2-Phosphoglycolate -> Orthophosphate + Glycolate | chloroplast | 3.1.3.18 | ATAre_6_5G36350 | -
RBO_h_EXP_2: RuBisCO | O2, oxygen + Ribulose 1,5-bisphosphate + 3 rubisco carboxylation/oxygenation constraint -> 2 H+, proton + 3-Phosphoglycerate + 2-Phosphoglycolate | chloroplast | 4.1.1.39 | AtCg00490 and ATAre_6_5G37670 | -
RBO_h_EXP_3: RuBisCO | O2, oxygen + Ribulose 1,5-bisphosphate + 3 rubisco carboxylation/oxygenation constraint -> 2 H+, proton + 3-Phosphoglycerate + 2-Phosphoglycolate | chloroplast | 4.1.1.39 | AtCg00490 and ATAre_6_5G37680 | -
RBO_h_EXP_4: RuBisCO | O2, oxygen + Ribulose 1,5-bisphosphate + 3 rubisco carboxylation/oxygenation constraint -> 2 H+, proton + 3-Phosphoglycerate + 2-Phosphoglycolate | chloroplast | 4.1.1.39 | AtCg00490 and ATAre_6_5G37690 | -

Genes: ATAre_6_1G71810, ATAre_6_5G36350, AtCg00490, ATAre_6_1G59230, ATAre_6_5G37670, ATAre_6_5G37680, ATAre_6_5G37690